MetaCyc:NAD de novo biosynthesis I in Arabidopsis thaliana
Subsystem of Model Exported from COBRA Toolbox (emilpaulitz/PCM), a genome-scale metabolic model of Arabidopsis thaliana. It holds 6 reactions and 6 genes.

1. L-aspartate:oxygen oxidoreductase (R00481), EC 1.4.3.16
   O2, oxygen + Aspartate → Hydrogen peroxide + iminoaspartate  (chloroplast)

2. Quinolinate synthase (QS_h), EC 2.5.1.72
   Dihydroxyacetone phosphate + iminoaspartate → 2 H2O, water + Orthophosphate + H+, proton + quinolinate  (chloroplast)

3. deamido-NAD+:L-glutamine amido-ligase (AMP-forming) (R00257), EC 6.3.5.1
   H2O, water + Adenosine 5-triphosphate + Glutamine + Deamino-NAD+ → Nicotinamide adenine dinucleotide + Diphosphate, Pyrophosphate + Adenosine 5-monophosphate + Glutamate + H+, proton  (chloroplast)
   Genes: Potri.003G143700 or Potri.001G087400
   Note: Evidence and GPR from Uniprot or BRENDA

4. quinolinic acid phosphoribosyltransferase (QAPRTase_h), EC 2.4.2.19
   2 H+, proton + 5-Phosphoribosyl 1-pyrophosphate + quinolinate → CO2, carbon dioxide + Diphosphate, Pyrophosphate + Nicotinic acid ribonucleotide  (chloroplast)
   Genes: lcl_AYRZ02000011.1_prot_PHT67229.1_50

5. ATP:nicotinamide-nucleotide adenylyltransferase (R03005), EC 2.7.7.1, 2.7.7.18
   Adenosine 5-triphosphate + H+, proton + Nicotinic acid ribonucleotide → Diphosphate, Pyrophosphate + Deamino-NAD+  (chloroplast)
   Genes: Potri.005G032300 or Potri.013G021900 or Potri.T047200
   Note: Evidence and GPR from Uniprot or BRENDA

6. deamido-NAD+:ammonia ligase (AMP-forming) (R00189), EC 6.3.1.5, 6.3.5.1
   Adenosine 5-triphosphate + Ammonia + Deamino-NAD+ → Nicotinamide adenine dinucleotide + Diphosphate, Pyrophosphate + Adenosine 5-monophosphate + H+, proton  (chloroplast)
   Genes: unknown gene
   Note: Evidence and GPR from Uniprot or BRENDA

Genes: lcl_AYRZ02000011.1_prot_PHT67229.1_50, Potri.003G143700, Potri.001G087400, Potri.005G032300, Potri.013G021900, Potri.T047200